Cardiolipin Biosynthesis CL(10:0/13:0/i-16:0/i-24:0) (SMP0177348)

Organism: Homo sapiens
Category: Metabolite Pathway / Metabolic

Summary:
Cardiolipin (CL) is an important component of the inner mitochondrial membrane where it constitutes about 20% of the total lipid composition. It is essential for the optimal function of numerous enzymes that are involved in mitochondrial energy metabolism (Wikipedia). Cardiolipin biosynthesis occurs mainly in the mitochondria, but there also exists an alternative synthesis route for CDP-diacylglycerol that takes place in the endoplasmic reticulum. This second route may supplement this pathway. All membrane-localized enzymes are coloured dark green in the image. First, dihydroxyacetone phosphate (or glycerone phosphate) from glycolysis is used by the cytosolic enzyme glycerol-3-phosphate dehydrogenase [NAD(+)] to synthesize sn-glycerol 3-phosphate. Second, the mitochondrial outer membrane enzyme glycerol-3-phosphate acyltransferase esterifies an acyl-group to the sn-1 position of sn-glycerol 3-phosphate to form 1-acyl-sn-glycerol 3-phosphate (lysophosphatidic acid or LPA). Third, the enzyme 1-acyl-sn-glycerol-3-phosphate acyltransferase converts LPA into phosphatidic acid (PA or 1,2-diacyl-sn-glycerol 3-phosphate) by esterifying an acyl-group to the sn-2 position of the glycerol backbone. PA is then transferred to the inner mitochondrial membrane to continue cardiolipin synthesis. Fourth, magnesium-dependent phosphatidate cytidylyltransferase catalyzes the conversion of PA into CDP-diacylglycerol. Fifth, CDP-diacylglycerol--glycerol-3-phosphate 3-phosphatidyltransferase synthesizes phosphatidylglycerophosphate (PGP). Sixth, phosphatidylglycerophosphatase and protein-tyrosine phosphatase dephosphorylates PGP to form phosphatidylglycerol (PG). Last, cardiolipin synthase catalyzes the synthesis of cardiolipin by transferring a phosphatidyl group from a second CDP-diacylglycerol to PG. It requires a divalent metal cation cofactor.

Proteins:
Glycerol-3-phosphate dehydrogenase [NAD(+)], cytoplasmic (GPD1, P21695); 1-Acyl-sn-glycerol-3-phosphate acyltransferase epsilon (AGPAT5, Q9NUQ2); Phosphatidate cytidylyltransferase 2 (CDS2, O95674); CDP-diacylglycerol--glycerol-3-phosphate 3-phosphatidyltransferase, mitochondrial (PGS1, Q32NB8); Phosphatidylglycerophosphatase and protein-tyrosine phosphatase 1 (PTPMT1, Q8WUK0); Cardiolipin synthase (CRLS1, Q9UJA2); Glycerol-3-phosphate acyltransferase

Genes in the diagram:
GPAM

Metabolites:
CDP-DG(i-16:0/i-24:0); Coenzyme A; Cytidine monophosphate; Cytidine triphosphate; Decanoyl-CoA; Dihydroxyacetone phosphate; Glycerol 3-phosphate; Hydrogen Ion; LysoPA(10:0/0:0); NAD; NADH; PA(10:0/13:0); PG(16:0/16:0); Phosphate; Pyrophosphate; Tridecanoyl-CoA; Water

Reactions among these elements:
1. Dihydroxyacetone phosphate + NADH => Glycerol 3-phosphate + NAD; enzyme: Glycerol-3-phosphate dehydrogenase [NAD(+)], cytoplasmic (GPD1)
2. Decanoyl-CoA + Glycerol 3-phosphate => Coenzyme A + LysoPA(10:0/0:0); enzyme: Glycerol-3-phosphate acyltransferase (GPAM), glycerol-3-phosphate acyltransferase
3. LysoPA(10:0/0:0) + Tridecanoyl-CoA => Coenzyme A + PA(10:0/13:0); enzyme: 1-Acyl-sn-glycerol-3-phosphate acyltransferase epsilon

References:
PMID 16678169, PMID 21173190, PMID 22409430, PMID 18238778, PMID 16460752, PMID 24549054, PMID 7772607, PMID 14702039, PMID 17974005